carve_LBmedium_gram_Btheta (inestm28/BioinformaticsDissertation2022): Thiamine metabolism
Organism: an organism or community that the file does not name
3 reactions and 2 genes.
The model file names no subsystems; reactions are grouped by the subsystem or pathway that their identifiers have in BiGG, VMH, KEGG or MetaCyc, so a group may be only a fragment of its pathway.

1. Thiamin phosphatase, EC 3.1.3.2
   H2O + Thiamin monophosphate => Phosphate + Thiamin  (cytosol)

2. Thiamine diphosphokinase, EC 2.7.6.2
   ATP + Thiamin => AMP + H+ + Thiamine diphosphate  (cytosol)
   Genes: WP_011108280.1

3. Thiaminase, EC 3.5.99.2
   H2O + Thiamin => 4-Amino-5-hydroxymethyl-2-methylpyrimidine + 4-Methyl-5-(2-hydroxyethyl)-thiazole + H+  (cytosol)
   Genes: WP_011108665.1